One subsystem of AGORA2 Klebsiella pneumoniae subsp pneumoniae KPNIH5, a genome-scale metabolic model of Klebsiella pneumoniae subsp pneumoniae KPNIH5, version 2.01: 29 reactions and 59 genes.
Reactions are grouped by the subsystem they have in other AGORA2 strains.

reaction | equation | compartment | EC | gene rule | PMID
Aminoacetone:Oxygen Oxidoreductase (Deaminating) (Flavin-Containing) | ammonioacetone + Water + O2 => Hydrogen peroxide + methylglyoxal + Ammonium | cytoplasm | 1.4.3.21, 1.4.3.4, 1.4.3.6 | KPNIH5_RS18335 | -
aspartate kinase, irreversible | L-aspartate + ATP => 4-Phospho-L-aspartate + ADP | cytoplasm | - | 1087444.3.1187.peg or 1087444.3.2558.peg or 1087444.3.3081.peg | -
aspartate-semialdehyde dehydrogenase | L-Aspartate 4-semialdehyde + Nicotinamide adenine dinucleotide phosphate + hydrogenphosphate <=> 4-Phospho-L-aspartate + proton + Nicotinamide adenine dinucleotide phosphate - reduced | cytoplasm | 1.2.1.11 | 1087444.3.1385_2.peg or 1087444.3.3134_2.peg or 1087444.3.507_2.peg | -
Choline sulfate sulfohydrolase | Choline sulfate + Water => Choline + proton + sulfate | cytoplasm | 3.1.6.6 | KPNIH5_RS09350 | -
choline dehydrogenase | Choline + Nicotinamide adenine dinucleotide => betaine aldehyde + proton + Nicotinamide adenine dinucleotide - reduced | cytoplasm | 1.1.1.-, 1.1.1.1 | WP_004150827.1 or KPNIH5_RS08625 or WP_004151427.1 or WP_004151164.1 or KPNIH5_RS0128715 or KPNIH5_RS05985 or WP_002904422.1 or KPNIH5_RS13930 or KPNIH5_RS17800 or WP_002886990.1 or KPNIH5_RS21185 or WP_002901714.1 or KPNIH5_RS16390 or WP_004151585.1 or WP_002901258.1 or KPNIH5_RS03325 | -
betaine-aldehyde dehydrogenase | betaine aldehyde + Water + Nicotinamide adenine dinucleotide => glycine betaine + 2 proton + Nicotinamide adenine dinucleotide - reduced | cytoplasm | 1.2.1.8 | KPNIH5_RS08630 | -
betaine-aldehyde dehydrogenase | betaine aldehyde + Water + Nicotinamide adenine dinucleotide phosphate => glycine betaine + 2 proton + Nicotinamide adenine dinucleotide phosphate - reduced | cytoplasm | 1.2.1.8 | KPNIH5_RS08630 | -
Creatine amidinohydrolase | creatine + Water <=> Sarcosine + Urea | cytoplasm | - | KPNIH5_RS14370 | -
homoserine dehydrogenase (NADH) | L-homoserine + Nicotinamide adenine dinucleotide <=> L-Aspartate 4-semialdehyde + proton + Nicotinamide adenine dinucleotide - reduced | cytoplasm | 1.1.1.3 | 1087444.3.1187_1.peg or 1087444.3.3081_1.peg | -
homoserine dehydrogenase (NADPH) | L-homoserine + Nicotinamide adenine dinucleotide phosphate <=> L-Aspartate 4-semialdehyde + proton + Nicotinamide adenine dinucleotide phosphate - reduced | cytoplasm | 1.1.1.3 | 1087444.3.1187.peg or 1087444.3.3081.peg | -
homoserine kinase | ATP + L-homoserine => ADP + proton + O-phosphonato-L-homoserine(2-) | cytoplasm | 2.7.1.39 | 1087444.3.1186_6.peg | -
Threonine Synthase | Water + O-phosphonato-L-homoserine(2-) => hydrogenphosphate + L-threonine | cytoplasm | 4.2.3.1 | 1087444.3.1185.peg | -
Threonine aldolase | L-threonine => Acetaldehyde + Glycine | cytoplasm | - | 1087444.3.3765.peg | -
glycine-cleavage complex | Glycine + proton + Lipoylprotein => S-Aminomethyldihydrolipoylprotein + Carbon dioxide | cytoplasm | 1.4.4.2 | KPNIH5_RS19080 or WP_002909092.1 | -
glycine cleavage complex | S-Aminomethyldihydrolipoylprotein + 5,6,7,8-Tetrahydrofolate => Dihydrolipolprotein + 5,10-Methylenetetrahydrofolate + Ammonium | cytoplasm | 2.1.2.10 | (KPNIH5_RS19075 and KPNIH5_RS19070) or KPNIH5_RS09385 or WP_004152007.1 | -
glycine-cleavage complex | Dihydrolipolprotein + Nicotinamide adenine dinucleotide => proton + Lipoylprotein + Nicotinamide adenine dinucleotide - reduced | cytoplasm | 1.8.1.4 | (KPNIH5_RS19080 and KPNIH5_RS19075) or (KPNIH5_RS19075 and unknown genes or WP_004151782.1 | -
glycine C-acetyltransferase irreversible | Acetyl-CoA + Glycine => L-2-amino-3-oxobutanoic acid + Coenzyme A | cytoplasm | - | 1087444.3.3939_4.peg | -
L-threonine dehydrogenase | Nicotinamide adenine dinucleotide + L-threonine => L-2-amino-3-oxobutanoic acid + proton + Nicotinamide adenine dinucleotide - reduced | cytoplasm | 1.1.1.103 | 1087444.3.3938.peg | -
L-Threonine Deaminase | L-threonine => 2-Oxobutanoate + Ammonium | cytoplasm | 4.3.1.19 | 1087444.3.4838_2.peg or 1087444.3.5214_3.peg | -
O-carbamoyl-L-serine ammonia-lyase (decarboxylating; pyruvate-forming) | Water + proton + O-Carbamoyl-L-serine <=> Carbon dioxide + 2 Ammonium + Pyruvate | cytoplasm | - | WP_004151445.1 or WP_002915259.1 | -
serine-pyruvate aminotransferase | Pyruvate + L-serine <=> L-alanine + 3-hydroxypyruvate | cytoplasm | 2.6.1.51 | KPNIH5_RS12415 and KPNIH5_RS12415 | -
glycerate dehydrogenase | proton + 3-hydroxypyruvate + Nicotinamide adenine dinucleotide - reduced <=> D-glycerate + Nicotinamide adenine dinucleotide | cytoplasm | 1.1.1.29 | WP_002901726.1 or WP_002901726.1 | -
Glycerate dehydrogenase (NADP) | proton + 3-hydroxypyruvate + Nicotinamide adenine dinucleotide phosphate - reduced <=> D-glycerate + Nicotinamide adenine dinucleotide phosphate | cytoplasm | 1.1.1.79, 1.1.1.81 | WP_002901726.1 or WP_002901726.1 | -
3-Phospho-D-glycerateNAD+ 2-oxidoreductase | 3-Phospho-D-glycerate + Nicotinamide adenine dinucleotide <=> 3-phosphonatooxypyruvate(3-) + proton + Nicotinamide adenine dinucleotide - reduced | cytoplasm | 1.1.1.95 | 1087444.3.2714.peg or 1087444.3.3836.peg or 1087444.3.3837.peg or 1087444.3.4150.peg | -
Phosphoserine Transaminase | 3-phosphonatooxypyruvate(3-) + L-glutamate => 2-Oxoglutarate + O-Phospho-L-serine | cytoplasm | 2.6.1.52 | 1087444.3.562_2.peg | -
Phosphoserine Phosphatase (L-Serine) | Water + O-Phospho-L-serine => hydrogenphosphate + L-serine | cytoplasm | 3.1.3.3 | 1087444.3.1203_4.peg or 1087444.3.3517_6.peg or 1087444.3.5304_4.peg | -
L-Serine hydro-lyase (adding homocysteine) | Hydrogen sulfide + L-serine => L-cysteine + Water | cytoplasm | - | KPNIH5_RS27605 or WP_004150913.1 | -
glycine hydroxymethyltransferase | L-serine + 5,6,7,8-Tetrahydrofolate => Glycine + Water + 5,10-Methylenetetrahydrofolate | cytoplasm | - | 1087444.3.3526.peg | -
d_Serine deaminase | D-serine => Ammonium + Pyruvate | cytoplasm | 4.3.1.18 | WP_002923300.1 or KPNIH5_RS13350 | -

Subsystem: Glycine, serine, alanine, and threonine metabolism